A KEGG organism pathway
Organism: Paenibacillus amylolyticus (Prokaryotes > Bacteria > Bacilli > Paenibacillus)
Projected from a reference pathway through KEGG orthologs, so not all of it need apply to this organism.

Reaction sequence 1
1. 3-Methyl-2-oxobutanoic acid + Acetyl-CoA => alpha-Isopropylmalate. alpha-Isopropylmalate + CoA <=> Acetyl-CoA + 3-Methyl-2-oxobutanoic acid + H2O (R01213, EC 2.3.3.13). Catalysed by 2-isopropylmalate synthase: V6668_08955.
2. alpha-Isopropylmalate => (2R,3S)-3-Isopropylmalate. alpha-Isopropylmalate <=> 2-Isopropylmaleate + H2O (R03968, EC 4.2.1.33). Catalysed by 3-isopropylmalate/(R)-2-methylmalate dehydratase large subunit: leuC (P9222_18050), leuC (V6668_18690); 3-isopropylmalate/(R)-2-methylmalate dehydratase small subunit: leuD (P9222_18055), leuD (V6668_18685). Then: (2R,3S)-3-Isopropylmalate <=> 2-Isopropylmaleate + H2O (R04001, EC 4.2.1.33). Catalysed by 3-isopropylmalate/(R)-2-methylmalate dehydratase large subunit: leuC; 3-isopropylmalate/(R)-2-methylmalate dehydratase small subunit: leuD.
3. (2R,3S)-3-Isopropylmalate => 4-Methyl-2-oxopentanoate. (2R,3S)-3-Isopropylmalate + NAD+ <=> (2S)-2-Isopropyl-3-oxosuccinate + NADH + H+ (R04426, EC 1.1.1.85). Catalysed by 3-isopropylmalate dehydrogenase: leuB (P9222_28910), leuB (V6668_08965). Then: 4-Methyl-2-oxopentanoate + CO2 <=> (2S)-2-Isopropyl-3-oxosuccinate (R01652). Non-enzymatic.

Reaction sequence 2 (genes listed for only part of it)
1. Pyruvate => (S)-2-Acetolactate. (S)-2-Acetolactate + CO2 <=> 2 Pyruvate (R00226, EC 2.2.1.6). Catalysed by acetolactate synthase I/II/III large subunit: ilvB (V6668_08940); acetolactate synthase I/III small subunit: ilvN (V6668_08945).
2. (S)-2-Acetolactate <=> 3-Hydroxy-3-methyl-2-oxobutanoic acid (R05071, EC 1.1.1.86). Catalysed by ketol-acid reductoisomerase: ilvC (P9222_28925), ilvC (V6668_08950).
3. 3-Hydroxy-3-methyl-2-oxobutanoic acid => (R)-2,3-Dihydroxy-3-methylbutanoate. (R)-2,3-Dihydroxy-3-methylbutanoate + NADP+ <=> 3-Hydroxy-3-methyl-2-oxobutanoic acid + NADPH + H+ (R04440, EC 1.1.1.86). Catalysed by ketol-acid reductoisomerase: ilvC.
Alternative to steps 2-3: (S)-2-Acetolactate => (R)-2,3-Dihydroxy-3-methylbutanoate. (R)-2,3-Dihydroxy-3-methylbutanoate + NADP+ <=> (S)-2-Acetolactate + NADPH + H+ (R04439, EC 1.1.1.86). Catalysed by ketol-acid reductoisomerase: ilvC.
4. (R)-2,3-Dihydroxy-3-methylbutanoate => 3-Methyl-2-oxobutanoic acid. (R)-2,3-Dihydroxy-3-methylbutanoate <=> 3-Methyl-2-oxobutanoic acid + H2O (R04441, EC 4.2.1.9). Catalysed by dihydroxy-acid dehydratase: ilvD (P9222_13255), ilvD (V6668_16715), ilvD (V6668_23325).
5. 3-Methyl-2-oxobutanoic acid <=> L-Valine. Reaction R01214. No gene is listed for this step.
6. New starting compound: 2-Oxobutanoate => (S)-2-Aceto-2-hydroxybutanoate. Pyruvate + 2-Oxobutanoate <=> (S)-2-Aceto-2-hydroxybutanoate + CO2 (R08648, EC 2.2.1.6). Catalysed by acetolactate synthase I/II/III large subunit: ilvB; acetolactate synthase I/III small subunit: ilvN.
7. (S)-2-Aceto-2-hydroxybutanoate <=> (R)-3-Hydroxy-3-methyl-2-oxopentanoate (R05069, EC 1.1.1.86). Catalysed by ketol-acid reductoisomerase: ilvC.
8. (R)-3-Hydroxy-3-methyl-2-oxopentanoate => (R)-2,3-Dihydroxy-3-methylpentanoate. (R)-2,3-Dihydroxy-3-methylpentanoate + NADP+ <=> (R)-3-Hydroxy-3-methyl-2-oxopentanoate + NADPH + H+ (R05068, EC 1.1.1.86). Catalysed by ketol-acid reductoisomerase: ilvC.
9. (R)-2,3-Dihydroxy-3-methylpentanoate => (S)-3-Methyl-2-oxopentanoic acid. (R)-2,3-Dihydroxy-3-methylpentanoate <=> (S)-3-Methyl-2-oxopentanoic acid + H2O (R05070, EC 4.2.1.9). Catalysed by dihydroxy-acid dehydratase: ilvD.
10. (S)-3-Methyl-2-oxopentanoic acid <=> L-Isoleucine. Reaction R02199. No gene is listed for this step.

Reaction sequence 3 (genes listed for only part of it)
1. Oxaloacetate + Acetyl-CoA => Citrate. Reaction R00351. No gene is listed for this step.
2. Citrate => Isocitrate. Citrate <=> cis-Aconitate + H2O (R01325, EC 4.2.1.3). Catalysed by aconitate hydratase A / 2-methylisocitrate dehydratase: acnA (V6668_03575). Then: Isocitrate <=> cis-Aconitate + H2O (R01900, EC 4.2.1.3). Catalysed by aconitate hydratase A / 2-methylisocitrate dehydratase: acnA. Alternatively: Citrate <=> Isocitrate (R01324, EC 4.2.1.3). Catalysed by aconitate hydratase A / 2-methylisocitrate dehydratase: acnA.
3. Isocitrate => 2-Oxoglutarate. Isocitrate + NADP+ <=> Oxalosuccinate + NADPH + H+ (R01899, EC 1.1.1.42). Catalysed by isocitrate dehydrogenase: icd (V6668_09855). Then: Oxalosuccinate <=> 2-Oxoglutarate + CO2 (R00268, EC 1.1.1.42). Catalysed by isocitrate dehydrogenase: icd. Alternatively: Isocitrate + NADP+ <=> 2-Oxoglutarate + CO2 + NADPH + H+ (R00267, EC 1.1.1.42). Catalysed by isocitrate dehydrogenase: icd.

Reaction sequence 4 (genes listed for only part of it)
1. Pyruvate => (R)-2-Methylmalate. Reaction R07399. No gene is listed for this step.
2. (R)-2-Methylmalate => 2-Methylmaleate. (R)-2-Methylmalate <=> 2-Methylmaleate + H2O (R03896, EC 4.2.1.35). Catalysed by 3-isopropylmalate/(R)-2-methylmalate dehydratase large subunit: leuC; 3-isopropylmalate/(R)-2-methylmalate dehydratase small subunit: leuD.
3. 2-Methylmaleate => D-erythro-3-Methylmalate. 2-Methylmaleate + H2O <=> D-erythro-3-Methylmalate (R03898, EC 4.2.1.35). Catalysed by 3-isopropylmalate/(R)-2-methylmalate dehydratase large subunit: leuC; 3-isopropylmalate/(R)-2-methylmalate dehydratase small subunit: leuD.
4. D-erythro-3-Methylmalate => 2-Oxobutanoate. 2-Oxobutanoate + CO2 + NADH + H+ <=> D-erythro-3-Methylmalate + NAD+ (R00994, EC 1.1.1.85). Catalysed by 3-isopropylmalate dehydrogenase: leuB.

Further reactions
4-Phospho-L-aspartate => L-Aspartate 4-semialdehyde. L-Aspartate 4-semialdehyde + Orthophosphate + NADP+ <=> 4-Phospho-L-aspartate + NADPH + H+ (R02291, EC 1.2.1.11). Catalysed by aspartate-semialdehyde dehydrogenase: asd (V6668_13845).
L-Aspartate 4-semialdehyde => L-2,4-Diaminobutanoate. L-Glutamate + L-Aspartate 4-semialdehyde <=> 2-Oxoglutarate + L-2,4-Diaminobutanoate (R06977, EC 2.6.1.76). Catalysed by diaminobutyrate-2-oxoglutarate transaminase: ectB (P9222_00230).
Pyruvate => Acetyl-CoA. Pyruvate + CoA + NAD+ <=> Acetyl-CoA + CO2 + NADH + H+ (R00209, EC 1.2.1.104). Catalysed by pyruvate dehydrogenase E1 component subunit alpha: pdhA (P9222_19220), pdhA (V6668_17635); pyruvate dehydrogenase E1 component subunit beta: V6668_17630.
3-Methyl-2-oxobutanoic acid => 2-Methylpropanoyl-CoA. 3-Methyl-2-oxobutanoic acid + CoA + NAD+ <=> 2-Methylpropanoyl-CoA + CO2 + NADH + H+ (R01210, EC 1.2.1.25). Catalysed by 2-oxoisovalerate dehydrogenase E1 component subunit alpha: V6668_19620; 2-oxoisovalerate dehydrogenase E1 component subunit beta: V6668_19615.
(S)-3-Methyl-2-oxopentanoic acid => (S)-2-Methylbutanoyl-CoA. (S)-3-Methyl-2-oxopentanoic acid + CoA + NAD+ <=> (S)-2-Methylbutanoyl-CoA + CO2 + NADH + H+ (R03171, EC 1.2.1.25). Catalysed by 2-oxoisovalerate dehydrogenase E1 component subunit alpha: V6668_19620; 2-oxoisovalerate dehydrogenase E1 component subunit beta: V6668_19615.
alpha-Isopropylmalate => (2R,3S)-3-Isopropylmalate. (2R,3S)-3-Isopropylmalate <=> alpha-Isopropylmalate (R10170, EC 4.2.1.33). Catalysed by 3-isopropylmalate/(R)-2-methylmalate dehydratase large subunit: leuC; 3-isopropylmalate/(R)-2-methylmalate dehydratase small subunit: leuD.
(2R,3S)-3-Isopropylmalate => 4-Methyl-2-oxopentanoate. (2R,3S)-3-Isopropylmalate + NAD+ <=> 4-Methyl-2-oxopentanoate + CO2 + NADH + H+ (R10052, EC 1.1.1.85). Catalysed by 3-isopropylmalate dehydrogenase: leuB.
4-Methyl-2-oxopentanoate => 3-Methylbutanoyl-CoA. 4-Methyl-2-oxopentanoate + CoA + NAD+ <=> 3-Methylbutanoyl-CoA + CO2 + NADH + H+ (R01651, EC 1.2.1.25). Catalysed by 2-oxoisovalerate dehydrogenase E1 component subunit alpha: V6668_19620; 2-oxoisovalerate dehydrogenase E1 component subunit beta: V6668_19615.
2-(2'-Methylthio)ethylmalic acid <=> 3-(2'-Methylthio)ethylmalic acid (R08620, EC 4.2.1.170). Catalysed by 3-isopropylmalate/(R)-2-methylmalate dehydratase large subunit: leuC.
2-(3'-Methylthio)propylmalic acid <=> 3-(3'-Methylthio)propylmalic acid (R08624, EC 4.2.1.170). Catalysed by 3-isopropylmalate/(R)-2-methylmalate dehydratase large subunit: leuC.
2-(4'-Methylthio)butylmalic acid <=> 3-(4'-Methylthio)butylmalic acid (R08628, EC 4.2.1.170). Catalysed by 3-isopropylmalate/(R)-2-methylmalate dehydratase large subunit: leuC.
2-(5'-Methylthio)pentylmalic acid <=> 3-(5'-Methylthio)pentylmalic acid (R08634, EC 4.2.1.170). Catalysed by 3-isopropylmalate/(R)-2-methylmalate dehydratase large subunit: leuC.
2-(6'-Methylthio)hexylmalic acid <=> 3-(6'-Methylthio)hexylmalic acid (R08641, EC 4.2.1.170). Catalysed by 3-isopropylmalate/(R)-2-methylmalate dehydratase large subunit: leuC.
2-(7'-Methylthio)heptylmalic acid <=> 3-(7'-Methylthio)heptylmalic acid (R08645, EC 4.2.1.170). Catalysed by 3-isopropylmalate/(R)-2-methylmalate dehydratase large subunit: leuC.

Name of this pathway: 2-Oxocarboxylic acid metabolism - Paenibacillus amylolyticus
KEGG pathway pamy01210
Class: Pathway map

Modules complete in this genome
Leucine biosynthesis, 2-oxoisovalerate => 2-oxoisocaproate (M00432)
